Aedes_orthofinder_Recon3D (natJimenez/eukaryo_methods): Steroid biosynthesis
Organism: Homo sapiens
6 reactions and 6 genes.
The model file names no subsystems; reactions are grouped by the subsystem or pathway that their identifiers have in BiGG, VMH, KEGG or MetaCyc, so a group may be only a fragment of its pathway.

reaction | equation | compartment | EC | gene rule | PMID
HMGCOARx: Hydroxymethylglutaryl CoA reductase (ir) | 2 H+ + Hydroxymethylglutaryl CoA + 2 NADPH => CoA + R Mevalonate + 2 NADP+ | peroxisome/glyoxysome | 1.1.1.34 | 5571790 | -
MEVK1x: Mevalonate kinase (atp) | ATP + R Mevalonate => R 5 Phosphomevalonate + ADP + H+ | peroxisome/glyoxysome | 2.7.1.36 | 5567998 | -
PMEVKx: Phosphomevalonate kinase | R 5 Phosphomevalonate + ATP => R 5 Diphosphomevalonate + ADP | peroxisome/glyoxysome | 2.7.4.2 | 5578707 | -
DPMVDx: Diphosphomevalonate decarboxylase | R 5 Diphosphomevalonate + ATP => ADP + CO2 + Isopentenyl diphosphate + Phosphate | peroxisome/glyoxysome | 4.1.1.33 | 5564040 | -
IPDDIx: Isopentenyl-diphosphate D-isomerase | Isopentenyl diphosphate <=> Dimethylallyl diphosphate | peroxisome/glyoxysome | 5.3.3.2 | 5567538 | -
C14STRr: C-14 sterol reductase | 4 4 dimethylcholesta 8 14 24 trienol + H+ + NADPH => 4 4 dimethylzymosterol + NADP+ | endoplasmic reticulum | - | 5569649 | -

Genes: 5571790, 5569649, 5564040, 5567538, 5567998, 5578707